Tyrosine metabolism - Bacillus amyloliquefaciens CC178
KEGG pathway bamc00350
Organism: Bacillus amyloliquefaciens CC178 (Prokaryotes > Bacteria > Bacilli > Bacillus)
Projected from a reference pathway through KEGG orthologs, so not all of it need apply to this organism.
Only part of this genome's gene assignments is listed here.
Class: Metabolism > Amino acid metabolism

Reactions
  L-Tyrosine <=> 3-(4-Hydroxyphenyl)pyruvate. L-Tyrosine + 2-Oxoglutarate <=> 3-(4-Hydroxyphenyl)pyruvate + L-Glutamate (R00734, EC 2.6.1.1, 2.6.1.9). Catalysed by aspartate aminotransferase: U471_21160; histidinol-phosphate aminotransferase: U471_21440; aspartate aminotransferase: U471_09630.
  4-Hydroxyphenylacetate => 3,4-Dihydroxyphenylacetate. 4-Hydroxyphenylacetate + Oxygen + NADH + H+ <=> 3,4-Dihydroxyphenylacetate + NAD+ + H2O (R02698, EC 1.14.14.9). Catalysed by 4-hydroxyphenylacetate 3-monooxygenase: U471_02150.
  Succinate semialdehyde => Succinate. Succinate semialdehyde + NAD+ + H2O <=> Succinate + NADH + H+ (R00713, EC 1.2.1.16). Catalysed by succinate-semialdehyde dehydrogenase / glutarate-semialdehyde dehydrogenase: U471_03810.
  Succinate semialdehyde => Succinate. Succinate semialdehyde + NADP+ + H2O <=> Succinate + NADPH + H+ (R00714, EC 1.2.1.16, 1.2.1.79). Catalysed by succinate-semialdehyde dehydrogenase / glutarate-semialdehyde dehydrogenase: U471_03810.
  3-Hydroxyphenylacetate => 3,4-Dihydroxyphenylacetate. 3-Hydroxyphenylacetate + Oxygen + NADH + H+ <=> 3,4-Dihydroxyphenylacetate + NAD+ + H2O (R03299, EC 1.14.14.9). Catalysed by 4-hydroxyphenylacetate 3-monooxygenase: U471_02150.
  3,4-Dihydroxyphenylethyleneglycol <=> 3,4-Dihydroxymandelaldehyde. 3,4-Dihydroxyphenylethyleneglycol + NAD+ <=> 3,4-Dihydroxymandelaldehyde + NADH + H+ (R04880, EC 1.1.1.1). Catalysed by alcohol dehydrogenase, propanol-preferring: U471_17890.
